output_orthofinder_from_LF82 (PaulineGHG/aucomana): pentose phosphate pathway (non-oxidative branch)
Organism: an organism or community that the file does not name
5 reactions and 8 genes.

- D-sedoheptulose 7-phosphate + D-glyceraldehyde 3-phosphate <-> D-ribose 5-phosphate + D-xylulose 5-phosphate in the cytosol. Transketolase 1, encoded by (UTI89_C3323) or (UTI89_C2789).
- D-ribose 5-phosphate <-> D-ribulose 5-phosphate in the cytosol. ribose-5-phosphate isomerase A, encoded by (UTI89_C3300) or (UTI89_C4685).
- D-ribulose 5-phosphate <-> D-xylulose 5-phosphate in the cytosol. ribulose-phosphate 3-epimerase, encoded by (UTI89_C3884) or (UTI89_C4681).
- D-erythrose 4-phosphate + D-xylulose 5-phosphate <-> β-D-fructofuranose 6-phosphate + D-glyceraldehyde 3-phosphate in the cytosol. Transketolase 2, encoded by UTI89_C2789.
- D-sedoheptulose 7-phosphate + D-glyceraldehyde 3-phosphate <-> β-D-fructofuranose 6-phosphate + D-erythrose 4-phosphate in the cytosol. Transaldolase B, encoded by (UTI89_C0009) or (UTI89_C2788).